One subsystem of 400946.13 (emmamglass/ProbioticsAndWomensHealth), a genome-scale metabolic model of Wohlfahrtiimonas chitiniclastica: 8 reactions and 6 genes.
The model file names no subsystems; reactions are grouped by the subsystem or pathway that their identifiers have in BiGG, VMH, KEGG or MetaCyc, so a group may be only a fragment of its pathway.
Identifiers like bay:RBAM_035260 are KEGG genes, often of other species, which seem to stand in for this genome's matching genes.

- Pyridoxal + ATP <-> Pyridoxal phosphate + ADP + H+ in the cytosol. Rxnbwi-11.D (EC 2.7.1.35), encoded by bay:RBAM_035260 or ctt:CtCNB1_1170.
- Pyridoxol + ATP <-> ADP + H+ + Pyridoxine phosphate in the cytosol. 2.7.1.35 (Plastidal) (EC 2.7.1.-), encoded by bay:RBAM_035260 or ctt:CtCNB1_1170.
- PM + ATP <-> Pyridoxamine phosphate + ADP + H+ in the cytosol. 2.7.1.35 (Plastidal), encoded by bay:RBAM_035260 or ctt:CtCNB1_1170.
- 4-(Phosphonooxy)-threonine + H2O -> 4-Hydroxy-L-threonine + Phosphate in the cytosol. O-Phospho-4-hydroxy-L-threonine phospho-lyase (adding water) (EC 4.2.3.1), encoded by nst:Nstercoris_02243.
- 4-(Phosphonooxy)-threonine + 2-Oxoglutarate <-> 2-Oxo-3-hydroxy-4-phosphobutanoate + L-Glutamate in the cytosol. O-Phospho-4-hydroxy-L-threonine:2-oxoglutarate aminotransferase (EC 2.6.1.52), encoded by ajo:RZ95_04825.
- NAD + 4-(Phosphonooxy)-threonine <-> 2-Amino-3-oxo-4-phosphonooxybutyrate + NADH + H+ in the cytosol. NAD-dependent threonine 4-phosphate dehydrogenase (EC 1.1.1.262), encoded by rhj:HZY79_12550.
- H+ + 2-Amino-3-oxo-4-phosphonooxybutyrate -> CO2 + 3-Amino-2-oxopropyl phosphate in the cytosol. rxn05116, encoded by rhj:HZY79_12550.
- 3-Amino-2-oxopropyl phosphate + 1-deoxy-D-xylulose5-phosphate -> Pyridoxine phosphate + 2 H2O + Phosphate + H+ in the cytosol. pyridoxine 5'-phosphate synthase (EC 2.6.99.2), encoded by ctt:CtCNB1_0984.

Genes: ctt:CtCNB1_0984, bay:RBAM_035260, ctt:CtCNB1_1170, nst:Nstercoris_02243, ajo:RZ95_04825, rhj:HZY79_12550

Subsystem: Vitamin B6 metabolism